AGORA2 Escherichia coli DEC9C: N-glycan degradation
Organism: Escherichia coli DEC9C
6 reactions and 6 genes.

1. CMP-N-acetylneuraminate:alpha-N-acetylneuraminyl-2,3-beta-D-galactoside alpha-2,8-N-acetylneuraminyltransferase (ANANBGANANT)
   CMP-N-acetyl-beta-neuraminate(2-) + alpha-N-acetylneuraminosyl-(2->3)-beta-D-galactosyl-(1->4)-beta-D-glucosylceramide(1-) <-> CMP + GD3 + H+  (cytosol)
   Genes: BD56_RS21680 or WP_000347235.1

2. CMP-N-acetylneuraminate:alpha-N-acetylneuraminyl-2,3-beta-D-galactoside alpha-2,8-N-acetylneuraminyltransferase (ANANGAANT)
   alpha-N-Acetylneuraminyl-2,3-beta-D-galactosyl-R + CMP-N-acetyl-beta-neuraminate(2-) <-> alpha-N-Acetylneuraminyl-2,8-alpha-N-acetylneuraminyl-2,3-beta-D- galactosyl-R + CMP + H+  (cytosol)
   Genes: WP_000347235.1 or BD56_RS21680

3. Acylneuraminyl hydrolase (ANH)
   N-acetylneuraminate + GT1b <-> GQ1 + H2O  (cytosol)
   Genes: WP_000871517.1

4. Acylneuraminyl hydrolase (ANMNLH)
   N-acetylneuraminate + D-galactosyl-N-acylsphingosine + H+ <-> N-Acetylneuraminyl-Galactosylceramide + H2O  (cytosol)
   Genes: WP_000871517.1

5. D-Galactosyl-N-acetyl-D-galactosaminyl-(N-acetylneuraminyl)-D- galactosyl-D-glucosylceramide galactohydrolase (GAGDGGCGH)
   ganglioside GM1 + H2O <-> N-Acetyl-D-galactosaminyl-1,4-beta-N-acetylneuraminyl-2,3-alpha-D- galactosyl-1,4-beta-D-glucosylceramide + D-Galactose  (cytosol)
   Genes: BD56_RS22015

6. UDP-alpha-D-galactose:D-galactosyl-(1->4)-beta-D-glucosyl-R 3-beta-galactosyltransferase (GALGGT)
   D-Galactosyl-1,4-beta-D-glucosyl-R + UDP-D-galactose(2-) <-> D-Galactosyl-1,3-beta-D-galactosyl-1,4-beta-D-glucosyl-R + H+ + UDP  (cytosol)
   Genes: WP_000139659.1 or BD56_RS22935

Genes: BD56_RS21680, WP_000347235.1, WP_000871517.1, BD56_RS22015, WP_000139659.1, BD56_RS22935